Gut microbiome atlas model msp_1191c: Glyoxylate and dicarboxylate metabolism
Organism: Atopobium parvulum (metagenomic species pangenome msp_1191c)
5 reactions.
The model file names no subsystems; reactions are grouped by the subsystem or pathway that their identifiers have in BiGG, VMH, KEGG or MetaCyc, so a group may be only a fragment of its pathway.

1. 4-Hydroxy-2-oxoglutarate glyoxylate-lyase (rxn00328), EC 4.1.3.16, 4.1.1.3, 4.1.2.14
   4-Hydroxy-2-oxoglutarate -> Pyruvate + Glyoxalate  (cytosol)

2. glycine synthase (rxn00908), EC 2.1.2.10
   NAD + Glycine + Tetrahydrofolate <-> NADH + CO2 + NH3 + 5-10-Methylenetetrahydrofolate  (cytosol)

3. 2-Phosphoglycolate phosphohydrolase (rxn00980), EC 3.1.3.18
   H2O + 2-Phosphoglycolate -> Phosphate + H+ + Glycolate  (cytosol)

4. (R)-3-Hydroxybutanoyl-CoA:NADP+ oxidoreductase (rxn01453), EC 1.1.1.36
   NADPH + H+ + Acetoacetyl-CoA -> NADP + (R)-3-Hydroxybutanoyl-CoA  (cytosol)

5. L-Glutamate:ferredoxin oxidoreductase (transaminating) (rxn12822), EC 1.4.7.1
   2-Oxoglutarate + L-Glutamine + 2 H+ + 2 Reducedferredoxin -> 2 L-Glutamate + 2 Oxidizedferredoxin  (cytosol)